Cofactor and Prosthetic Group Biosynthesis in Achromobacter
Subsystem of Ax_model_Jan_17_2025 (sDiegoMart/coralme), a genome-scale metabolic model of Achromobacter. It holds 191 reactions and 157 genes.

- D-Ribulose 5-phosphate → H+ + 3,4-dihydroxy-2-butanone 4-phosphate + Formate in the cytosol. 3,4-Dihydroxy-2-butanone-4-phosphate synthase (EC 4.1.99.12), encoded by 222.273.peg.5297 or 222.273.peg.67.
- 4-(1-D-Ribitylamino)-5-aminouracil + 3,4-dihydroxy-2-butanone 4-phosphate → 6,7-Dimethyl-8-(1-D-ribityl)lumazine + Phosphate + 2 H2O in the cytosol. Riboflavin synthase (EC 2.5.1.78, 2.5.1.9), encoded by 222.273.peg.2483 or 222.273.peg.5296.
- 2 6,7-Dimethyl-8-(1-D-ribityl)lumazine → 4-(1-D-Ribitylamino)-5-aminouracil + Riboflavin in the cytosol. Riboflavin synthase (EC 2.5.1.9), encoded by 222.273.peg.2483.
- ATP + Riboflavin → H+ + ADP + FMN in the cytosol. Riboflavin kinase (EC 2.7.1.26), encoded by 222.273.peg.3930.
- H2O + FMN → Phosphate + Riboflavin in the cytosol. Acid phosphatase (FMN) (EC 3.1.3.102, 3.1.3.2), encoded by 222.273.peg.4402.
- H+ + Riboflavin + NADPH → NADP+ + Reduced riboflavin in the cytosol. Flavin reductase (EC 1.5.1.30, 1.5.1.41), encoded by 222.273.peg.2079 or 222.273.peg.5170.
- H+ + Riboflavin + NADH → NAD+ + Reduced riboflavin in the cytosol. Flavin reductase (NAD) (EC 1.5.1.36, 1.5.1.41), encoded by 222.273.peg.2079.
- H+ + ATP + FMN → Diphosphate + FAD in the cytosol. FMN adenylyltransferase (EC 2.7.7.2), encoded by 222.273.peg.3930.
- H+ + FMN + NADPH → NADP+ + Reduced FMN in the cytosol. FMN reductase (EC 1.5.1.-, 1.5.1.38, 1.5.1.39), encoded by 222.273.peg.360.
- H+ + FMN + NADH → NAD+ + Reduced FMN in the cytosol. FMN reductase (EC 1.5.1.-, 1.5.1.36, 1.5.1.39), encoded by 222.273.peg.2079 or 222.273.peg.360.
- H+ + NADPH + Oxidized glutathione ⇌ 2 Reduced glutathione + NADP+ in the cytosol. Glutathione oxidoreductase (EC 1.8.1.7), encoded by 222.273.peg.2328.
- Reduced glutathione + Formaldehyde ⇌ Hydroxymethylglutathione in the cytosol. Formaldehyde glutathione ligase (spontaneous) (EC 4.4.1.22), spontaneous (no gene).
- NAD+ + Hydroxymethylglutathione ⇌ H+ + S-Formylglutathione + NADH in the cytosol. Formaldehyde dehydrogenase (EC 1.1.1, 1.1.1.284), encoded by 222.273.peg.314.
- H2O + S-Formylglutathione → H+ + Reduced glutathione + Formate in the cytosol. S-Formylglutathione hydralase (EC 3.1.2.12), encoded by 222.273.peg.248 or 222.273.peg.249.
- NAD+ + H2O → 2 H+ + NMN + AMP in the cytosol. NAD diphosphatase (EC 3.6.1.22, 3.6.1.9), encoded by 222.273.peg.1350.
- H2O + NMN → Ammonium + Nicotinate D-ribonucleotide in the cytosol. Nicotinamide-nucleotide amidase (EC 3.5.1.42), encoded by 222.273.peg.4233 or 222.273.peg.5292.
- ATP + 4-Amino-5-hydroxymethyl-2-methylpyrimidine → H+ + 4-Amino-2-methyl-5-phosphomethylpyrimidine + ADP in the cytosol. Hydroxymethylpyrimidine kinase (ATP) (EC 2.7.1.49), encoded by 222.273.peg.537 or 222.273.peg.635.
- 4-Amino-2-methyl-5-phosphomethylpyrimidine + ATP → ADP + 2-Methyl-4-amino-5-hydroxymethylpyrimidine diphosphate in the cytosol. Phosphomethylpyrimidine kinase (EC 2.7.4.7), encoded by 222.273.peg.537 or 222.273.peg.635.
- H+ + 2-Methyl-4-amino-5-hydroxymethylpyrimidine diphosphate + 4-Methyl-5-(2-phosphoethyl)-thiazole → Diphosphate + Thiamin monophosphate in the cytosol. Thiamine-phosphate diphosphorylase (EC 2.5.1.3), encoded by 222.273.peg.634.
- ATP + Thiamin monophosphate → Thiamine diphosphate + ADP in the cytosol. Thiamine-phosphate kinase (EC 2.7.4.16), encoded by 222.273.peg.5294.
- H2O + 2-Methyl-4-amino-5-hydroxymethylpyrimidine diphosphate → H+ + 4-Amino-2-methyl-5-phosphomethylpyrimidine + Phosphate in the cytosol. 2-Methyl-4-amino-5-hydroxymethylpyrimidine diphosphatase, encoded by 222.273.peg.2417.
- NAD+ + ATP → H+ + ADP + NADP+ in the cytosol. NAD kinase (EC 2.7.1.23), encoded by 222.273.peg.1152.
- H+ + L-Glutamyl-tRNA(Glu) + NADPH → L-Glutamate 1-semialdehyde + NADP+ + TRNA (Glu) in the cytosol. Glutamyl-tRNA reductase (EC 1.2.1.70), encoded by 222.273.peg.5645.
- L-Glutamate 1-semialdehyde ⇌ 5-Amino-4-oxopentanoate in the cytosol. Glutamate-1-semialdehyde aminotransferase (EC 5.4.3.8), encoded by 222.273.peg.633.
- 2 5-Amino-4-oxopentanoate → H+ + 2 H2O + Porphobilinogen in the cytosol. Porphobilinogen synthase (EC 4.2.1.24), encoded by 222.273.peg.5976.
- H2O + 4 Porphobilinogen → 4 Ammonium + Hydroxymethylbilane in the cytosol. Hydroxymethylbilane synthase (EC 2.5.1.61, 4.3.1.8), encoded by 222.273.peg.1715.
- Hydroxymethylbilane → Uroporphyrinogen III + H2O in the cytosol. Uroporphyrinogen-III synthase (EC 4.2.1.75), encoded by 222.273.peg.1716 or 222.273.peg.1717.
- 4 H+ + Uroporphyrinogen III → Coproporphyrinogen III + 4 CO2 in the cytosol. Uroporphyrinogen decarboxylase (uroporphyrinogen III) (EC 4.1.1.37), encoded by 222.273.peg.436.
- 2 H+ + O2 + Coproporphyrinogen III → 2 H2O + Protoporphyrinogen IX + 2 CO2 in the cytosol. Coproporphyrinogen oxidase (O2 required) (EC 1.3.3.3), encoded by 222.273.peg.2034.
- 1.5 O2 + Protoporphyrinogen IX → Protoporphyrin + 3 H2O in the cytosol. Protoporphyrinogen oxidase (aerobic) (EC 1.3.3.4), encoded by 222.273.peg.4021.
- Protoporphyrin + Fe2+ → 2 H+ + Protoheme in the cytosol. Ferrochelatase (EC 4.99.1.1), encoded by 222.273.peg.1154.
- Farnesyl diphosphate + H2O + Protoheme → Diphosphate + Heme O in the cytosol. Heme O synthase (EC 2.5.1.-), encoded by 222.273.peg.265.
- 3 Fumarate + Protoporphyrinogen IX → Protoporphyrin + 3 Succinate in the cytosol. Protoporphyrinogen oxidase (anaerobic) (EC 1.3.3.4), no gene assigned.
- 2 S-Adenosyl-L-methionine + Coproporphyrinogen III → 2 L-Methionine + 2 5'-Deoxyadenosine + Protoporphyrinogen IX + 2 CO2 in the cytosol. Oxygen Independent coproporphyrinogen-III oxidase (EC 1.3.98.3, 1.3.99.22), encoded by 222.273.peg.2190.
- 5'-Deoxyadenosine + H2O → 5'-deoxyribose + Adenine in the cytosol. 5'-deoxyadenosine nuclosidase, no gene assigned.
- 2 S-Adenosyl-L-methionine + Uroporphyrinogen III → H+ + Dihydrosirohydrochlorin + 2 S-Adenosyl-L-homocysteine in the cytosol. Uroporphyrinogen methyltransferase (EC 2.1.1.107), encoded by 222.273.peg.4933 or 222.273.peg.1718.
- NAD+ + Dihydrosirohydrochlorin → H+ + Sirohydrochlorin + NADH in the cytosol. Sirohydrochlorin dehydrogenase (NAD) (EC 1.3.1.76), encoded by 222.273.peg.4933.
- Fe2+ + Sirohydrochlorin → 3 H+ + Siroheme in the cytosol. Sirohydrochlorin ferrochelatase (EC 4.99.1.4), encoded by 222.273.peg.4933.
- Chorismate → Isochorismate in the cytosol. Isochorismate synthase (EC 5.4.4.2), encoded by 222.273.peg.1034.
- Isochorismate + H2O → Pyruvate + 2,3-Dihydro-2,3-dihydroxybenzoate in the cytosol. Isochorismatase (EC 3.3.2.1), encoded by 222.273.peg.629 or 222.273.peg.1074 or 222.273.peg.4050.
- H+ + Glyceraldehyde 3-phosphate + Pyruvate → 1-deoxy-D-xylulose 5-phosphate + CO2 in the cytosol. 1-deoxy-D-xylulose 5-phosphate synthase (EC 2.2.1.7), encoded by 222.273.peg.1670.
- H+ + 1-deoxy-D-xylulose 5-phosphate + NADPH → 2-C-methyl-D-erythritol 4-phosphate + NADP+ in the cytosol. 1-deoxy-D-xylulose reductoisomerase (EC 1.1.1.267), encoded by 222.273.peg.2652.
- H+ + CTP + 2-C-methyl-D-erythritol 4-phosphate → 4-(cytidine 5'-diphospho)-2-C-methyl-D-erythritol + Diphosphate in the cytosol. 2-C-methyl-D-erythritol 4-phosphate cytidylyltransferase (EC 2.7.7.60), encoded by 222.273.peg.1336.
- 4-(cytidine 5'-diphospho)-2-C-methyl-D-erythritol + ATP → H+ + 2-phospho-4-(cytidine 5'-diphospho)-2-C-methyl-D-erythritol + ADP in the cytosol. 4-(cytidine 5'-diphospho)-2-C-methyl-D-erythritol kinase (EC 2.7.1.148), encoded by 222.273.peg.5324.
- 2-phospho-4-(cytidine 5'-diphospho)-2-C-methyl-D-erythritol → 2-C-methyl-D-erythritol 2,4-cyclodiphosphate + CMP in the cytosol. 2-C-methyl-D-erythritol 2,4-cyclodiphosphate synthase (EC 4.6.1.12), encoded by 222.273.peg.1337.
- 2 Flavodoxin reduced + H+ + 2-C-methyl-D-erythritol 2,4-cyclodiphosphate → H2O + 2 Flavodoxin semi oxidized + 1-hydroxy-2-methyl-2-(E)-butenyl 4-diphosphate in the cytosol. 2C-methyl-D-erythritol 2,4 cyclodiphosphate dehydratase, encoded by 222.273.peg.2100.
- H+ + 1-hydroxy-2-methyl-2-(E)-butenyl 4-diphosphate + NADH → NAD+ + H2O + Dimethylallyl diphosphate in the cytosol. 1-hydroxy-2-methyl-2-(E)-butenyl 4-diphosphate reductase (dmpp) (EC 1.17.1.2), encoded by 222.273.peg.1620.
- Isopentenyl diphosphate + Dimethylallyl diphosphate → Geranyl diphosphate + Diphosphate in the cytosol. Dimethylallyltranstransferase (EC 2.5.1.1), encoded by 222.273.peg.1669 or 222.273.peg.5672.
- Geranyl diphosphate + Isopentenyl diphosphate → Diphosphate + Farnesyl diphosphate in the cytosol. Geranyltranstransferase (EC 2.5.1.10), encoded by 222.273.peg.1669.
- Farnesyl diphosphate + 8 Isopentenyl diphosphate → 8 Diphosphate + Undecaprenyl diphosphate in the cytosol. Undecaprenyl diphosphate synthase (EC 2.5.1, 2.5.1.31, 2.5.1.), encoded by 222.273.peg.2650.
- Farnesyl diphosphate + 5 Isopentenyl diphosphate → All-trans-Octaprenyl diphosphate + 5 Diphosphate in the cytosol. Octaprenyl pyrophosphate synthase (EC 2.5.1.90), encoded by 222.273.peg.5672.
- 4-Hydroxybenzoate + All-trans-Octaprenyl diphosphate → Diphosphate + 3-Octaprenyl-4-hydroxybenzoate in the cytosol. Hydroxybenzoate octaprenyltransferase (EC 2.5.1.39), encoded by 222.273.peg.5948.
- H+ + 3-Octaprenyl-4-hydroxybenzoate → 2-Octaprenylphenol + CO2 in the cytosol. Octaprenyl-hydroxybenzoate decarboxylase (EC 4.1.1.98), encoded by 222.273.peg.4925.
- NAD+ + 2 ATP + 2-Octaprenylphenol + 3 H2O → 3 H+ + 2 ADP + 2 Phosphate + 2-Octaprenyl-6-hydroxyphenol + NADH in the cytosol. 2-Octaprenylphenol hydroxylase (anaerobic), no gene assigned.
- S-Adenosyl-L-methionine + 2-Octaprenyl-6-hydroxyphenol → H+ + S-Adenosyl-L-homocysteine + 2-Octaprenyl-6-methoxyphenol in the cytosol. 2-octaprenyl-6-hydroxyphenol methylase (EC 2.1.1.222), encoded by 222.273.peg.1555.
- H+ + O2 + 2-Octaprenyl-6-methoxyphenol + NADPH → NADP+ + H2O + 2-Octaprenyl-6-methoxy-1,4-benzoquinol in the cytosol. 2-octaprenyl-6-methoxyphenol hydroxylase (NADPH), encoded by 222.273.peg.1098.
- S-Adenosyl-L-methionine + 2-Octaprenyl-6-methoxy-1,4-benzoquinol → H+ + S-Adenosyl-L-homocysteine + 2-Octaprenyl-3-methyl-6-methoxy- 1,4-benzoquinol in the cytosol. 2-Octaprenyl-6-methoxy-benzoquinol methylase (EC 2.1.1.201), encoded by 222.273.peg.529.
- H+ + O2 + NADPH + 2-Octaprenyl-3-methyl-6-methoxy- 1,4-benzoquinol → NADP+ + 2-Octaprenyl-3-methyl-5-hydroxy-6-methoxy-1,4-benzoquinol + H2O in the cytosol. 2-Octaprenyl-3-methyl-6-methoxy-1,4-benzoquinol hydroxylase (NADPHl), encoded by 222.273.peg.408.
- S-Adenosyl-L-methionine + 2-Octaprenyl-3-methyl-5-hydroxy-6-methoxy-1,4-benzoquinol → H+ + Ubiquinol-8 + S-Adenosyl-L-homocysteine in the cytosol. 3-Dimethylubiquinonol 3-methyltransferase (EC 2.1.1.64), encoded by 222.273.peg.1555.
- H+ + O2 + 2-Octaprenylphenol + NADPH → NADP+ + H2O + 2-Octaprenyl-6-hydroxyphenol in the cytosol. 2-Octaprenylphenol hydroxylase (NADPH), encoded by 222.273.peg.408.
- H+ + 1-hydroxy-2-methyl-2-(E)-butenyl 4-diphosphate + NADH → NAD+ + H2O + Isopentenyl diphosphate in the cytosol. 1-hydroxy-2-methyl-2-(E)-butenyl 4-diphosphate reductase (ipdp) (EC 1.17.1.2), encoded by 222.273.peg.1620.
- NAD+ + O-Phospho-4-hydroxy-L-threonine + 1-deoxy-D-xylulose 5-phosphate → H+ + Phosphate + Pyridoxine 5'-phosphate + 2 H2O + NADH + CO2 in the cytosol. Pyridoxine 5'-phosphate synthase, encoded by 222.273.peg.1681 and 222.273.peg.4624.
- Pyridoxine 5'-phosphate + H2O → Pyridoxine + Phosphate in the cytosol. Pyridoxine 5-phosphate phosphatase (EC 3.1.3.74), encoded by 222.273.peg.5764.
- Pyridoxine + ATP → H+ + ADP + Pyridoxine 5'-phosphate in the cytosol. Pyridoxine kinase (EC 2.7.1.35), encoded by 222.273.peg.4161.
- O2 + Pyridoxine 5'-phosphate → Pyridoxal 5'-phosphate + Hydrogen peroxide in the cytosol. Pyridoxine 5'-phosphate oxidase (EC 1.4.3.5), encoded by 222.273.peg.1021.
- Pyridoxal 5'-phosphate + L-Alanine → Pyridoxamine 5'-phosphate + Pyruvate in the cytosol. Alanine transaminase, encoded by 222.273.peg.16 or 222.273.peg.1437 or 222.273.peg.715.
- O2 + Pyridoxamine 5'-phosphate + H2O → Pyridoxal 5'-phosphate + Ammonium + Hydrogen peroxide in the cytosol. Pyridoxamine 5'-phosphate oxidase (EC 1.4.3.5), encoded by 222.273.peg.1021.
- Pyridoxal 5'-phosphate + D-Alanine → Pyridoxamine 5'-phosphate + Pyruvate in the cytosol. D-alanine transaminase, encoded by 222.273.peg.715 or 222.273.peg.16 or 222.273.peg.1437.
- Pyridoxamine 5'-phosphate + H2O → Pyridoxamine + Phosphate in the cytosol. Hypothetical enyme (EC 3.1.3.74), encoded by 222.273.peg.5764.
- Pyridoxamine + ATP → H+ + ADP + Pyridoxamine 5'-phosphate in the cytosol. Pyridoxamine kinase (EC 2.7.1.35), encoded by 222.273.peg.4161.
- Pyridoxal 5'-phosphate + H2O → Phosphate + Pyridoxal in the cytosol. Pyridoxal 5-phosphate phosphatase (EC 3.1.3.74), encoded by 222.273.peg.5764.
- ATP + Pyridoxal → Pyridoxal 5'-phosphate + H+ + ADP in the cytosol. Pyridoxal kinase (EC 2.7.1.35), encoded by 222.273.peg.4161.
- NAD+ + Pyridoxine 5'-phosphate → Pyridoxal 5'-phosphate + H+ + NADH in the cytosol. Pyridoxine 5'-phosphate oxidase (anaerboic, no gene assigned.
- IscS with bound sulfur + H+ + 1-deoxy-D-xylulose 5-phosphate + ATP + Dehydroglycine + NADPH → Diphosphate + NADP+ + 2 H2O + 4-Methyl-5-(2-phosphoethyl)-thiazole + AMP + IscS sulfur acceptor protein + CO2 in the cytosol. Thiazole phosphate synthesis, encoded by 222.273.peg.3866 and 222.273.peg.5684.
- L-Cysteine + IscS sulfur acceptor protein → IscS with bound sulfur + L-Alanine in the cytosol. ISC Cysteine desulfuration, encoded by 222.273.peg.3866.
- Pimeloyl-[acyl-carrier protein] + L-Alanine → 8-Amino-7-oxononanoate + CO2 + Acyl carrier protein in the cytosol. 8-amino-7-oxononanoate synthase (EC 2.3.1.47), encoded by 222.273.peg.4601.
- S-Adenosyl-L-methionine + 8-Amino-7-oxononanoate ⇌ 7,8-Diaminononanoate + S-Adenosyl-4-methylthio-2-oxobutanoate in the cytosol. Adenosylmethionine-8-amino-7-oxononanoate transaminase (EC 2.6.1.62), encoded by 222.273.peg.4600.
- ATP + 7,8-Diaminononanoate + CO2 → 3 H+ + ADP + Phosphate + Dethiobiotin in the cytosol. Dethiobiotin synthase (EC 6.3.3.3), encoded by 222.273.peg.4604.
- S-Adenosyl-L-methionine + [2Fe-2S] iron-sulfur cluster + Dethiobiotin → H+ + L-Methionine + 5'-Deoxyadenosine + [2Fe-1S] desulfurated iron-sulfur cluster + Biotin in the cytosol. Biotin synthase, encoded by 222.273.peg.4958.
- SufSE with bound sulfur + ATP + H2O + [2Fe-1S] desulfurated iron-sulfur cluster + SufBCD scaffold complex → 5 H+ + SufBCD with bound [2Fe-2S] cluster + ADP + Phosphate + SufSE sulfur acceptor complex in the cytosol. SUF [2Fe-2S] regeneration, encoded by 222.273.peg.5052.
- 4 H+ + SufBCD with bound [2Fe-2S] cluster → SufBCD scaffold complex + [2Fe-2S] iron-sulfur cluster in the cytosol. SUF [2Fe-2S] Transfer, encoded by 222.273.peg.3864.
- L-Cysteine + SufSE sulfur acceptor complex → SufSE with bound sulfur + L-Alanine in the cytosol. SUF Cysteine desulfuration, encoded by 222.273.peg.1688.
- IscS with bound sulfur + [2Fe-1S] desulfurated iron-sulfur cluster + IscU scaffold protein → IscU with bound [2Fe-2S] cluster + 4 H+ + IscS sulfur acceptor protein in the cytosol. ISC [2Fe-2S] regeneration, encoded by 222.273.peg.3866 and 222.273.peg.3865.
- IscU with bound [2Fe-2S] cluster + 4 H+ → [2Fe-2S] iron-sulfur cluster + IscU scaffold protein in the cytosol. ISC [2Fe-2S] Transfer, encoded by 222.273.peg.3864 and 222.273.peg.3865.
- 2 IscS with bound sulfur + FADH2 + 2 Fe2+ + IscU scaffold protein → IscU with bound [2Fe-2S] cluster + 6 H+ + 2 IscS sulfur acceptor protein + FAD in the cytosol. ISC [2Fe-2S] Synthesis, encoded by 222.273.peg.3866 and 222.273.peg.3865.
- IscU with bound [2Fe-2S] cluster + 2 IscS with bound sulfur + FADH2 + 2 Fe2+ → 6 H+ + IscU with two bound [2Fe-2S] clusters + 2 IscS sulfur acceptor protein + FAD in the cytosol. ISC [2Fe-2S] Synthesis II, encoded by 222.273.peg.3866 and 222.273.peg.3865.
- 2 H+ + FADH2 + IscU with two bound [2Fe-2S] clusters → IscU with bound [4Fe-4S] cluster + FAD in the cytosol. ISC [4Fe-4S] Reduction, encoded by 222.273.peg.3865.
- 4 H+ + IscU with bound [4Fe-4S] cluster → IscU scaffold protein + [4Fe-4S] iron-sulfur cluster in the cytosol. ISC [4Fe-4S] Transfer, encoded by 222.273.peg.3864 and 222.273.peg.3865.
- Octanoate (protein bound) + H+ + NAD+ + 2 S-Adenosyl-L-methionine + [4Fe-4S] iron-sulfur cluster → 2 L-Methionine + 2 5'-Deoxyadenosine + 2 Fe2+ + Lipoate (protein bound) + [2Fe-2S] iron-sulfur cluster + NADH in the cytosol. Lipoate synthase, encoded by 222.273.peg.5878.
- Fe2+ + [3Fe-4S] damaged iron-sulfur cluster → [4Fe-4S] iron-sulfur cluster in the cytosol. Iron-sulfur cluster repair, no gene assigned.
- 2 H+ + Hydrogen peroxide + 2 [4Fe-4S] iron-sulfur cluster → 2 Iron (Fe3+) + 2 H2O + 2 [3Fe-4S] damaged iron-sulfur cluster in the cytosol. Iron-sulfur cluster damage (peroxide, spontaneous), spontaneous (no gene).
- FADH2 + 2 Iron (Fe3+) → 2 H+ + 2 Fe2+ + FAD in the cytosol. Fe(III) reduction, encoded by 222.273.peg.2079.
- 2 H+ + 2 Nitric oxide + 2 [4Fe-4S] iron-sulfur cluster → Nitrous oxide + 2 Iron (Fe3+) + H2O + 2 [3Fe-4S] damaged iron-sulfur cluster in the cytosol. Iron-sulfur cluster damage (nitrous oxide, spontaneous), spontaneous (no gene).
- IscS with bound sulfur + MoaD Protein with bound AMP + NADH → NAD+ + MoaD Protein with thiocarboxylate + AMP + IscS sulfur acceptor protein in the cytosol. MoaD sulfuration (nadh, assumed), encoded by 222.273.peg.4968 and 222.273.peg.3866.
- Cyclic pyranopterin monophosphate + Copper + 2 MoaD Protein with thiocarboxylate → 5 H+ + Molybdopterin + 2 MoaD Protein with carboxylate in the cytosol. Molybdopterin synthase, encoded by 222.273.peg.1027.
- H+ + ATP + MoaD Protein with carboxylate → MoaD Protein with bound AMP + Diphosphate in the cytosol. Molybdopterin synthase sulfurylase, encoded by 222.273.peg.5684.
- H+ + Molybdopterin + ATP → Adenylated molybdopterin + Diphosphate in the cytosol. Molybdopterin adenylyltransferase (EC 2.7.7.75), encoded by 222.273.peg.4893.
- Adenylated molybdopterin + Molybdenum cofactor → Bis-molybdenum cofactor + Copper + AMP in the cytosol. Bis-molybdenum cofactor synthase, encoded by 222.273.peg.4971.
- H+ + Bis-molybdenum cofactor + GTP → Bis-molybdopterin mono-guanine dinucleotide + Diphosphate in the cytosol. Bis-molybdopterin guanine dinucleotide synthase (single GDP), encoded by (222.273.peg.2789 and 222.273.peg.4972) or 222.273.peg.4972.
- H+ + Bis-molybdopterin mono-guanine dinucleotide + GTP → Bis-molybdopterin guanine dinucleotide + Diphosphate in the cytosol. Bis-molybdopterin guanine dinucleotide synthase, encoded by (222.273.peg.2789 and 222.273.peg.4972) or 222.273.peg.4972.
- Tungsten binding cofactor + Adenylated molybdopterin → Tungsten bispterin cofactor + Copper + AMP in the cytosol. Tungsten bispterin cofactor synthase, encoded by 222.273.peg.4971.
- H+ + Tungsten bispterin cofactor + GTP → Diphosphate + Tungsten bispterin cofactor mono-guanine dinucleotide in the cytosol. Tungsten bispterin guanine dinucleotide synthase (single GDP), encoded by (222.273.peg.2789 and 222.273.peg.4972) or 222.273.peg.4972.
- H+ + Tungsten bispterin cofactor mono-guanine dinucleotide + GTP → Tungsten bispterin cofactor guanine dinucleotide + Diphosphate in the cytosol. Tungsten bispterin guanine dinucleotide synthase, encoded by (222.273.peg.2789 and 222.273.peg.4972) or 222.273.peg.4972.
- 2 H+ + Adenylated molybdopterin + Tungstate → Tungsten binding cofactor + Copper + H2O + AMP in the cytosol. Tungsten pterin cofactor synthase, encoded by 222.273.peg.4971.
- 2 H+ + Adenylated molybdopterin + Molybdate → Copper + H2O + AMP + Molybdenum cofactor in the cytosol. Molybdenum cofactor synthase, encoded by 222.273.peg.4971.
- H+ + GTP + Molybdenum cofactor → Molybdopterin guanine dinucleotide + Diphosphate in the cytosol. Molybdopterin guanine dinucleotide synthase, encoded by (222.273.peg.2789 and 222.273.peg.4972) or 222.273.peg.4972.
- H+ + CTP + Molybdenum cofactor → Diphosphate + Molybdopterin cytosine dinucleotide in the cytosol. Molybdopterin cytidine dinucleotide synthase, encoded by 222.273.peg.3539.
- 3 H2O + GTP → 2 H+ + Diphosphate + Formate + 2,5-Diamino-6-(ribosylamino)-4-(3H)-pyrimidinone 5'-phosphate in the cytosol. GTP cyclohydrolase II (25drapp) (EC 3.5.4.25), encoded by 222.273.peg.5297.
- H+ + H2O + 2,5-Diamino-6-(ribosylamino)-4-(3H)-pyrimidinone 5'-phosphate → 5-Amino-6-(5'-phosphoribosylamino)uracil + Ammonium in the cytosol. Diaminohydroxyphosphoribosylaminopryrimidine deaminase (25drapp) (EC 3.5.4.26), encoded by 222.273.peg.721.
- H+ + 5-Amino-6-(5'-phosphoribosylamino)uracil + NADPH → NADP+ + 5-Amino-6-(5'-phosphoribitylamino)uracil in the cytosol. 5-amino-6-(5-phosphoribosylamino)uracil reductase (EC 1.1.1.193), encoded by 222.273.peg.721.
- H2O + 5-Amino-6-(5'-phosphoribitylamino)uracil → Phosphate + 4-(1-D-Ribitylamino)-5-aminouracil in the cytosol. Pyrimidine phosphatase (EC 3.1.3.-, 3.1.3.104), no gene assigned.
- Chorismate + L-Glutamine → L-Glutamate + 4-amino-4-deoxychorismate in the cytosol. 4-amino-4-deoxychorismate synthase (EC 2.6.1.85), encoded by 222.273.peg.399 and (222.273.peg.1034 or 222.273.peg.1035).
- 4-amino-4-deoxychorismate → H+ + Pyruvate + 4-Aminobenzoate in the cytosol. 4-aminobenzoate synthase (EC 4.1.3.38), encoded by 222.273.peg.1033.
- 6-hydroxymethyl-dihydropterin pyrophosphate + 4-Aminobenzoate → Diphosphate + Dihydropteroate in the cytosol. Dihydropteroate synthase (EC 2.5.1.15), encoded by 222.273.peg.4768.
- ATP + L-Glutamate + Dihydropteroate → H+ + ADP + Phosphate + 7,8-Dihydrofolate in the cytosol. Dihydrofolate synthase (EC 6.3.2.12, 6.3.2.17), encoded by 222.273.peg.2632.
- H+ + NADPH + 7,8-Dihydrofolate ⇌ 5,6,7,8-Tetrahydrofolate + NADP+ in the cytosol. Dihydrofolate reductase (EC 1.5.1.3), encoded by 222.273.peg.5369.
- H2O + 4-aminobenzoyl-glutamate ⇌ L-Glutamate + 4-Aminobenzoate in the cytosol. P-aminobenzoyl-glutamate hydrolase, encoded by 222.273.peg.1643.
- 2-Oxo-3-hydroxy-4-phosphobutanoate + L-Glutamate ⇌ 2-Oxoglutarate + O-Phospho-4-hydroxy-L-threonine in the cytosol. O-Phospho-4-hydroxy-L-threonine:2-oxoglutarate aminotransferase (EC 2.6.1.52), encoded by 222.273.peg.1558.
- L-Cysteine + ATP + L-Glutamate → H+ + ADP + Phosphate + Gamma-L-Glutamyl-L-cysteine in the cytosol. Gamma-glutamylcysteine synthetase (EC 6.3.2.2), encoded by 222.273.peg.496.
- ATP + Glycine + Gamma-L-Glutamyl-L-cysteine → H+ + Reduced glutathione + ADP + Phosphate in the cytosol. Glutathione synthetase (EC 6.3.2.3), encoded by 222.273.peg.2195.
- H+ + NADH + FAD → FADH2 + NAD+ in the cytosol. FAD reductase (EC 1.5.1.36, 1.5.1.37, 1.5.1.45), encoded by 222.273.peg.2079.
- ATP + GTP → H+ + Guanosine 3'-diphosphate 5'-triphosphate + AMP in the cytosol. GTP diphosphokinase (EC 2.7.6.5), encoded by 222.273.peg.1379.
- Guanosine 3'-diphosphate 5'-triphosphate + H2O → H+ + Phosphate + Guanosine 3',5'-bis(diphosphate) in the cytosol. Guanosine-5'-triphosphate,3'-diphosphate diphosphatase (EC 3.6.1.11, 3.6.1.40), encoded by 222.273.peg.4763 or 222.273.peg.4764.
- H2O + Guanosine 3',5'-bis(diphosphate) → GDP + Diphosphate in the cytosol. Guanosine-3',5'-bis(diphosphate) 3'-diphosphatase (EC 3.1.7.2), encoded by 222.273.peg.3227.
- Guanosine 3'-diphosphate 5'-triphosphate + H2O → Diphosphate + GTP in the cytosol. Guanosine 3'-diphosphate 5'-triphosphate 3'-diphosphatase (EC 3.1.7.2), encoded by 222.273.peg.3227.
- NAD+ + H2O → H+ + ADPribose + Nicotinamide in the cytosol. NAD nucleosidase (EC 3.2.2.5, 3.2.2.6, 3.5.1.-), encoded by 222.273.peg.553.
- Nicotinamide + H2O → Ammonium + Nicotinate in the cytosol. Nicotinamidase (EC 3.5.1.19), encoded by 222.273.peg.5956.
- ATP + H2O + 5-Phospho-alpha-D-ribose 1-diphosphate + Nicotinate → ADP + Phosphate + Diphosphate + Nicotinate D-ribonucleotide in the cytosol. Nicotinic acid mononucleotide pyrophosphorylase (EC 6.3.4.21), encoded by 222.273.peg.1376.
- ATP + 4-Methyl-5-(2-hydroxyethyl)-thiazole → H+ + ADP + 4-Methyl-5-(2-phosphoethyl)-thiazole in the cytosol. Hydroxyethylthiazole kinase (EC 2.7.1.50), encoded by 222.273.peg.3821.
- Apoprotein + CoA → H+ + Adenosine 3',5'-bisphosphate + Acyl carrier protein in the cytosol. Acyl-carrier protein synthase (EC 2.7.8.7), encoded by 222.273.peg.4623.
- H+ + L-Aspartate → Beta-Alanine + CO2 in the cytosol. Aspartate 1-decarboxylase (EC 4.1.1.11, 4.1.1.15), encoded by 222.273.peg.2078.
- Beta-Alanine + ATP + (R)-Pantoate → H+ + (R)-Pantothenate + Diphosphate + AMP in the cytosol. Pantothenate synthase (EC 6.3.2.1), encoded by 222.273.peg.581.
- (R)-Pantothenate + ATP → H+ + ADP + D-4'-Phosphopantothenate in the cytosol. Pantothenate kinase (EC 2.7.1.33), encoded by 222.273.peg.5891.
- CTP + L-Cysteine + D-4'-Phosphopantothenate → H+ + Diphosphate + CMP + N-((R)-4-Phosphopantothenoyl)-L-cysteine in the cytosol. Phosphopantothenate-cysteine ligase (EC 6.3.2.5), encoded by 222.273.peg.3933.
- H+ + N-((R)-4-Phosphopantothenoyl)-L-cysteine → Pantetheine 4'-phosphate + CO2 in the cytosol. Phosphopantothenoylcysteine decarboxylase (EC 4.1.1.36), encoded by 222.273.peg.3933.
- H+ + Pantetheine 4'-phosphate + ATP → Diphosphate + Dephospho-CoA in the cytosol. Pantetheine-phosphate adenylyltransferase (EC 2.7.7.3), encoded by 222.273.peg.5308.
- ATP + Dephospho-CoA → H+ + ADP + CoA in the cytosol. Dephospho-CoA kinase (EC 2.7.1.24), encoded by 222.273.peg.585.
- Ammonium + ATP + Deamino-NAD+ → H+ + NAD+ + Diphosphate + AMP in the cytosol. NAD synthase (nh3) (EC 6.3.1.5, 6.3.5.1), encoded by 222.273.peg.2505.
- 1-deoxy-D-xylulose + ATP → H+ + ADP + 1-deoxy-D-xylulose 5-phosphate in the cytosol. 1-Deoxy-D-xylulose kinase (EC 2.7.1), encoded by 222.273.peg.577.
- 3-Methyl-2-oxobutanoate + 5,10-Methylenetetrahydrofolate + H2O → 5,6,7,8-Tetrahydrofolate + 2-Dehydropantoate in the cytosol. 3-methyl-2-oxobutanoate hydroxymethyltransferase (EC 2.1.2.11), encoded by 222.273.peg.299.
- H+ + 2-Dehydropantoate + NADPH → NADP+ + (R)-Pantoate in the cytosol. 2-dehydropantoate 2-reductase (EC 1.1.1.169), encoded by 222.273.peg.59 or 222.273.peg.4203.
- ATP + Thiamin → H+ + ADP + Thiamin monophosphate in the cytosol. Thiamine kinase (EC 2.7.1.89), encoded by 222.273.peg.635 or 222.273.peg.5820.
- H+ + L-Serine + ATP ⇌ Diphosphate + L-seryl-AMP in the cytosol. (L-seryl)adenylate synthase, encoded by 222.273.peg.4141.
- Chorismate → 4-Hydroxybenzoate + Pyruvate in the cytosol. Chorismate pyruvate lyase (EC 4.1.3.40), encoded by 222.273.peg.2540.
- H+ + NADPH + D-biotin d-sulfoxide → NADP+ + H2O + Biotin in the cytosol. Biotin sulfoxide reductase (EC 1.-.-.-), encoded by 222.273.peg.5190.
- H+ + NADH + D-biotin d-sulfoxide → NAD+ + H2O + Biotin in the cytosol. Biotin sulfoxide reductase, encoded by 222.273.peg.2387.
- H2O + GTP → H+ + 2-Amino-4-hydroxy-6-(erythro-1,2,3-trihydroxypropyl)dihydropteridine triphosphate + Formate in the cytosol. GTP cyclohydrolase I (EC 3.5.4.16), encoded by 222.273.peg.1671 or 222.273.peg.1672 or 222.273.peg.2741.
- H2O + 2-Amino-4-hydroxy-6-(erythro-1,2,3-trihydroxypropyl)dihydropteridine triphosphate → H+ + Dihydroneopterin monophosphate + Diphosphate in the cytosol. Dihydroneopterin triphosphate pyrophosphatase (EC 3.6.1.67), encoded by 222.273.peg.601.
- Dihydroneopterin monophosphate + H2O → Phosphate + Dihydroneopterin in the cytosol. Dihydroneopterin monophosphate dephosphorylase (EC 3.6.1, 3.6.1.-), no gene assigned.
- Dihydroneopterin ⇌ Dihydromonapterin in the cytosol. Dihydroneopterin epimerase, encoded by 222.273.peg.412.
- Dihydroneopterin ⇌ 6-hydroxymethyl dihydropterin + Glycolaldehyde in the cytosol. Dihydroneopterin aldolase reversible (EC 4.1.2.25), encoded by 222.273.peg.412.
- ATP + 6-hydroxymethyl dihydropterin → H+ + 6-hydroxymethyl-dihydropterin pyrophosphate + AMP in the cytosol. 6-hydroxymethyl-dihydropterin pyrophosphokinase (EC 2.7.6.3), encoded by 222.273.peg.995.
- H2O + 2-Amino-4-hydroxy-6-(erythro-1,2,3-trihydroxypropyl)dihydropteridine triphosphate → H+ + Inorganic triphosphate + 6-carboxy-5,6,7,8-tetrahydropterin + Acetaldehyde in the cytosol. 6-carboxy-5,6,7,8-tetrahydropterin synthase (EC 4.1.2.50), encoded by 222.273.peg.3356.
- H+ + 6-carboxy-5,6,7,8-tetrahydropterin → Ammonium + 7-deaza-7-carboxyguanine in the cytosol. 7-deaza-7-carboxyguanine synthase (EC 4.3.99.3), encoded by 222.273.peg.3355.
- Ammonium + ATP + 7-deaza-7-carboxyguanine → 7-cyano-7-carbaguanine + H+ + ADP + Phosphate + H2O in the cytosol. 7-cyano-7-carbaguanine synthase (EC 6.3.4.20), encoded by 222.273.peg.5598.
- 7-cyano-7-carbaguanine + 3 H+ + 2 NADPH → 7-aminomethyl-7-deazaguanine + 2 NADP+ in the cytosol. 7-cyano-7-deazaguanine reductase (EC 1.7.1.13), encoded by 222.273.peg.4613.
- H+ + Cob(I)alamin + ATP ⇌ Adenosylcobalamin + Inorganic triphosphate in the cytosol. Cob(I)alamin adenosyltransferase (EC 2.5.1.17), encoded by 222.273.peg.5877.
- H+ + ATP + Cobinamide ⇌ Inorganic triphosphate + Adenosyl cobinamide in the cytosol. Cobinamide adenyltransferase (EC 2.5.1.17), encoded by 222.273.peg.5877.
- ATP + Adenosyl cobinamide → H+ + ADP + Adenosyl cobinamide phosphate in the cytosol. Adenosyl cobinamide kinase (EC 2.7.1.156), encoded by 222.273.peg.5963.
- L-Aspartate + Ubiquinone-8 → H+ + Ubiquinol-8 + Iminoaspartate in the cytosol. L-aspartate oxidase, encoded by 222.273.peg.288 or 222.273.peg.289.
- Dihydroxyacetone phosphate + Iminoaspartate → Quinolinate + Phosphate + 2 H2O in the cytosol. Quinolinate synthase (EC 2.5.1.72), encoded by 222.273.peg.290.
- 2 H+ + Quinolinate + 5-Phospho-alpha-D-ribose 1-diphosphate → Diphosphate + Nicotinate D-ribonucleotide + CO2 in the cytosol. Nicotinate-nucleotide diphosphorylase (carboxylating) (EC 2.4.2.19), encoded by 222.273.peg.791.
- L-Aspartate + Fumarate → H+ + Iminoaspartate + Succinate in the cytosol. L-aspartate oxidase (EC 1.5.99), encoded by 222.273.peg.288 or 222.273.peg.289.
- L-Aspartate + O2 → H+ + Hydrogen peroxide + Iminoaspartate in the cytosol. L-aspartate oxidase (EC 1.4.3.16), encoded by 222.273.peg.288 or 222.273.peg.289.
- ATP + GDP → H+ + Guanosine 3',5'-bis(diphosphate) + AMP in the cytosol. GDP diphosphokinase (EC 2.7.6.5), encoded by 222.273.peg.1379.
- NADP+ + H2O → NAD+ + Phosphate in the cytosol. NADP phosphatase (EC 3.1.3.-, 3.1.3.1, 3.1.3.2), encoded by 222.273.peg.2524 or 222.273.peg.4402.
- NAD+ + D-Erythrose 4-phosphate + H2O ⇌ 2 H+ + NADH + 4-Phospho-D-erythronate in the cytosol. Erythrose 4-phosphate dehydrogenase (EC 1.2.1.72), encoded by 222.273.peg.4913.
- NAD+ + 4-Phospho-D-erythronate ⇌ H+ + 2-Oxo-3-hydroxy-4-phosphobutanoate + NADH in the cytosol. Erythronate 4-phosphate (4per) dehydrogenase (EC 1.1.1.290), encoded by 222.273.peg.520.
- NAD+ + 5-amino-1-(5-phospho-D-ribosyl)imidazole + H2O → 3 H+ + 4-Amino-2-methyl-5-phosphomethylpyrimidine + NADH + 2 Formate in the cytosol. 4-amino-2-methyl-5-phosphomethylpyrimidine synthetase, encoded by 222.273.peg.5681.
- H+ + NADPH + FAD → FADH2 + NADP+ in the cytosol. FAD reductase (EC 1.5.1.30, 1.5.1.45), encoded by 222.273.peg.4833.
- H2O + Reduced glutathione → Cys Gly + L-Glutamate in the periplasm. Glutathione hydralase (periplasmic) (EC 3.4.19, 3.4.19.13), encoded by 222.273.peg.1012.
- S-Adenosyl-L-methionine + 2-Demethylmenaquinol 8 → H+ + S-Adenosyl-L-homocysteine + Menaquinol 8 in the cytosol. S-adenosylmethione:2-demthylmenaquinole methyltransferase (menaquinone 8) (EC 2.1.1.163), encoded by 222.273.peg.529.
- S-Adenosyl-L-methionine + Malonyl CoA → Malonyl-CoA methyl ester + S-Adenosyl-L-homocysteine in the cytosol. Malonyl-CoA methyltransferase, encoded by 222.273.peg.4603.
- H+ + Malonyl-CoA methyl ester + Malonyl-[acyl-carrier protein] → 3-Oxo-glutaryl-[acyl-carrier protein] methyl ester + CoA + CO2 in the cytosol. 3-Oxo-glutaryl-[ACP] methyl ester synthase, encoded by 222.273.peg.1396.
- H+ + 3-Oxo-glutaryl-[acyl-carrier protein] methyl ester + NADPH → 3-Hydroxyglutaryl-[acyl-carrier protein] methyl ester + NADP+ in the cytosol. 3-Oxo-glutaryl-[ACP] methyl ester reductase, encoded by 222.273.peg.1398.
- 3-Hydroxyglutaryl-[acyl-carrier protein] methyl ester → Enoylglutaryl-[acyl-carrier protein] methyl ester + H2O in the cytosol. 3-Oxo-glutaryl-[ACP] methyl ester dehydratase (EC 4.2.1.59), encoded by 222.273.peg.2282 or 222.273.peg.2657.
- H+ + Enoylglutaryl-[acyl-carrier protein] methyl ester + NADPH → Glutaryl-[acyl-carrier protein] methyl ester + NADP+ in the cytosol. Enoylglutaryl-[ACP] methyl ester reductase (EC 1.3.1.10), encoded by 222.273.peg.4909.
- H+ + Glutaryl-[acyl-carrier protein] methyl ester + Malonyl-[acyl-carrier protein] → 3-Oxo-pimeloyl-[acyl-carrier protein] methyl ester + CO2 + Acyl carrier protein in the cytosol. 3-Oxo-pimeloyl-[ACP] methyl ester synthase, encoded by 222.273.peg.1400.
- H+ + 3-Oxo-pimeloyl-[acyl-carrier protein] methyl ester + NADPH → 3-Hydroxypimeloyl-[acyl-carrier protein] methyl ester + NADP+ in the cytosol. 3-Oxo-pimeloyl-[ACP] methyl ester reductase, encoded by 222.273.peg.1398.
- 3-Hydroxypimeloyl-[acyl-carrier protein] methyl ester → Enoylpimeloyl-[acyl-carrier protein] methyl ester + H2O in the cytosol. 3-Oxo-pimeloyl-[ACP] methyl ester dehydratase (EC 4.2.1.59), encoded by 222.273.peg.2282 or 222.273.peg.2657.
- H+ + Enoylpimeloyl-[acyl-carrier protein] methyl ester + NADPH → Pimeloyl-[acyl-carrier protein] methyl ester + NADP+ in the cytosol. Enoylpimeloyl-[ACP] methyl ester reductase (EC 1.3.1.10), encoded by 222.273.peg.4909.
- Pimeloyl-[acyl-carrier protein] methyl ester + H2O → Pimeloyl-[acyl-carrier protein] + Methanol in the cytosol. Pimeloyl-[ACP] methyl ester esterase (EC 3.1.1.85), encoded by 222.273.peg.4602.
- 4 H+ + SufBCD with bound [4Fe-4S] cluster → SufBCD scaffold complex + [4Fe-4S] iron-sulfur cluster in the cytosol. SUF [4Fe-4S] Transfer, encoded by 222.273.peg.3864.
- H2O + GTP → Cyclic pyranopterin monophosphate + Diphosphate in the cytosol. Cyclic pyranopterin monophosphate synthase (EC 4.1.99.18), encoded by 222.273.peg.2787 and 222.273.peg.4967.
- H+ + Octanoyl-ACP (n-C8:0ACP) → Octanoate (protein bound) + Acyl carrier protein in the cytosol. Lipoyl(octanoyl) transferase, encoded by 222.273.peg.5881.
- ATP + Lipoate → Diphosphate + Lipoyl-AMP in the cytosol. Lipoate-ATP adenylate transferase (EC 2.7.7.63, 6.3.1.20), encoded by 222.273.peg.2698.
- 2-succinyl-5-enolpyruvyl-6-hydroxy-3-cyclohexene-1-carboxylate → 2-Succinyl-6-hydroxy-2,4-cyclohexadiene-1-carboxylate + Pyruvate in the cytosol. 2-succinyl-6-hydroxy-2,4-cyclohexadiene 1-carboxylate synthase (EC 4.2.99.20), encoded by 222.273.peg.1902.
- 2-Succinyl-6-hydroxy-2,4-cyclohexadiene-1-carboxylate → O-Succinylbenzoate + H2O in the cytosol. O-succinylbenzoate-CoA synthase (EC 4.2.1.113), encoded by 222.273.peg.2817.
- H+ + O-Succinylbenzoyl-CoA → H2O + 1,4-dihydroxy-2-napthoyl-CoA in the cytosol. 1,4-dihydroxy-2-napthoyl-CoA synthase, encoded by 222.273.peg.2340.
- H2O + 1,4-dihydroxy-2-napthoyl-CoA → H+ + 1,4-Dihydroxy-2-naphthoate + CoA in the cytosol. 1,4-dihydroxy-2-napthoyl-CoA thioesterase, encoded by 222.273.peg.846.
- L-Tyrosine + S-Adenosyl-L-methionine + NADPH → H+ + P-Cresol + L-Methionine + 5'-Deoxyadenosine + NADP+ + Dehydroglycine in the cytosol. Tyrosine lyase (EC 4.1.99.19), encoded by 222.273.peg.538.

Genes: 222.273.peg.16, 222.273.peg.1437, 222.273.peg.715, 222.273.peg.721, 222.273.peg.5297, 222.273.peg.67, 222.273.peg.3930, 222.273.peg.4402, 222.273.peg.2483, 222.273.peg.4933, 222.273.peg.2034, 222.273.peg.2328, 222.273.peg.5296, 222.273.peg.1669, 222.273.peg.5672, 222.273.peg.1716, 222.273.peg.1717, 222.273.peg.436, 222.273.peg.2650, 222.273.peg.634, 222.273.peg.3933, 222.273.peg.4161, 222.273.peg.1021, 222.273.peg.1558, 222.273.peg.1350, 222.273.peg.537, 222.273.peg.635, 222.273.peg.1152, 222.273.peg.2817, 222.273.peg.629, 222.273.peg.1074, 222.273.peg.4050, 222.273.peg.5645, 222.273.peg.265, 222.273.peg.5764, 222.273.peg.633, 222.273.peg.1670, 222.273.peg.5324, 222.273.peg.1337, 222.273.peg.791, 222.273.peg.1555, 222.273.peg.1034, 222.273.peg.995, 222.273.peg.5308, 222.273.peg.2652, 222.273.peg.4925, 222.273.peg.399, 222.273.peg.1035, 222.273.peg.1033, 222.273.peg.2079, 222.273.peg.1379, 222.273.peg.553, 222.273.peg.1154, 222.273.peg.5948, 222.273.peg.5891, 222.273.peg.585, 222.273.peg.3821, 222.273.peg.1620, 222.273.peg.4233, 222.273.peg.5292, 222.273.peg.5956, 222.273.peg.360, 222.273.peg.4623, 222.273.peg.2078, 222.273.peg.4604, 222.273.peg.496, 222.273.peg.2505, 222.273.peg.5963, 222.273.peg.5294, 222.273.peg.577, 222.273.peg.1681, 222.273.peg.4624, 222.273.peg.5976, 222.273.peg.299, 222.273.peg.5820, 222.273.peg.4141, 222.273.peg.2540, 222.273.peg.5190, 222.273.peg.2387, 222.273.peg.1671, 222.273.peg.1672, 222.273.peg.2741, 222.273.peg.2632, 222.273.peg.288, 222.273.peg.289, 222.273.peg.4768, 222.273.peg.290, 222.273.peg.5877, 222.273.peg.5170, 222.273.peg.3227, 222.273.peg.601, 222.273.peg.314, 222.273.peg.1715, 222.273.peg.1336, 222.273.peg.2524, 222.273.peg.1376, 222.273.peg.4763, 222.273.peg.4764, 222.273.peg.5369, 222.273.peg.4913, 222.273.peg.59, 222.273.peg.4203, 222.273.peg.4600, 222.273.peg.2195, 222.273.peg.2190, 222.273.peg.4021, 222.273.peg.581, 222.273.peg.1718, 222.273.peg.529, 222.273.peg.520, 222.273.peg.248, 222.273.peg.249, 222.273.peg.5681, 222.273.peg.4833, 222.273.peg.1012, 222.273.peg.2417, 222.273.peg.4603, 222.273.peg.1396, 222.273.peg.1398, 222.273.peg.1400, 222.273.peg.5052, 222.273.peg.4893, 222.273.peg.4968, 222.273.peg.3866, 222.273.peg.2282, 222.273.peg.2657, 222.273.peg.4909, 222.273.peg.4601, 222.273.peg.1688, 222.273.peg.5598, 222.273.peg.4602, 222.273.peg.2100, 222.273.peg.4613, 222.273.peg.3865, 222.273.peg.3864, 222.273.peg.4971, 222.273.peg.2789, 222.273.peg.4972, 222.273.peg.3355, 222.273.peg.412, 222.273.peg.4958, 222.273.peg.5878, 222.273.peg.5684, 222.273.peg.2787, 222.273.peg.4967, 222.273.peg.5881, 222.273.peg.2698, 222.273.peg.3356, 222.273.peg.1902, 222.273.peg.1098, 222.273.peg.1643, 222.273.peg.2340, 222.273.peg.846, 222.273.peg.538, 222.273.peg.3539, 222.273.peg.408, 222.273.peg.1027